A KEGG organism pathway
Organism: Bordetella pertussis 137 (Prokaryotes > Bacteria > Betaproteobacteria > Bordetella) (part 2 of 2)
Projected from a reference pathway through KEGG orthologs, so not all of it need apply to this organism.

[Reaction sequence 12]
Step 7: 6,7-Dimethyl-8-(D-ribityl)lumazine => Riboflavin. 2 6,7-Dimethyl-8-(D-ribityl)lumazine <=> Riboflavin + 5-Amino-6-(1-D-ribitylamino)uracil (R00066, EC 2.5.1.9). Catalysed by riboflavin synthase: ribE (Q425_25040).
Step 8: Riboflavin => FMN. ATP + Riboflavin <=> ADP + FMN (R00549, EC 2.7.1.26). Catalysed by riboflavin kinase / FMN adenylyltransferase: ribF (Q425_19310).
Step 9: FMN => FAD. ATP + FMN <=> Diphosphate + FAD (R00161, EC 2.7.7.2). Catalysed by riboflavin kinase / FMN adenylyltransferase: ribF.

[Reaction sequence 13 (genes listed for only part of it)]
Step 1: GTP => 2,5-Diamino-6-(5-phospho-D-ribosylamino)pyrimidin-4(3H)-one. Reaction R00425 (ribB), as in step 1 of reaction sequence 12.
Step 2: 2,5-Diamino-6-(5-phospho-D-ribosylamino)pyrimidin-4(3H)-one => Dihydroneopterin phosphate. Reaction R11072. No gene is listed for this step.
Step 3: Dihydroneopterin phosphate => 7,8-Dihydroneopterin. Reaction R04621. No gene is listed for this step.
Step 4: 7,8-Dihydroneopterin => 6-(Hydroxymethyl)-7,8-dihydropterin. 7,8-Dihydroneopterin <=> Glycolaldehyde + 6-(Hydroxymethyl)-7,8-dihydropterin (R03504, EC 4.1.2.25). Catalysed by 7,8-dihydroneopterin aldolase/epimerase/oxygenase: folB (Q425_32520).
Step 5: 6-(Hydroxymethyl)-7,8-dihydropterin => 6-Hydroxymethyl-7,8-dihydropterin diphosphate. ATP + 6-(Hydroxymethyl)-7,8-dihydropterin <=> AMP + 6-Hydroxymethyl-7,8-dihydropterin diphosphate (R03503, EC 2.7.6.3). Catalysed by 2-amino-4-hydroxy-6-hydroxymethyldihydropteridine diphosphokinase: folK (Q425_36880).
Step 6: From the product of step 4: 6-(Hydroxymethyl)-7,8-dihydropterin => Dihydropteroate. 6-(Hydroxymethyl)-7,8-dihydropterin + 4-Aminobenzoate <=> Dihydropteroate + H2O (R03066, EC 2.5.1.15). Catalysed by dihydropteroate synthase: folP (Q425_10090).
Step 7: From the product of step 5: 6-Hydroxymethyl-7,8-dihydropterin diphosphate => Dihydropteroate. 6-Hydroxymethyl-7,8-dihydropterin diphosphate + 4-Aminobenzoate <=> Diphosphate + Dihydropteroate (R03067, EC 2.5.1.15). Catalysed by dihydropteroate synthase: folP.
Step 8: Dihydropteroate => Dihydrofolate. ATP + Dihydropteroate + L-Glutamate <=> ADP + Orthophosphate + Dihydrofolate (R02237, EC 6.3.2.12, 6.3.2.17). Catalysed by dihydrofolate synthase / folylpolyglutamate synthase: folC (Q425_12770).
Step 9: Dihydrofolate <=> Tetrahydrofolate. Tetrahydrofolate + NAD+ <=> Dihydrofolate + NADH + H+ (R00936, EC 1.5.1.3). Catalysed by dihydrofolate reductase: folA (Q425_31330). Alternatively: Tetrahydrofolate + NADP+ <=> Dihydrofolate + NADPH + H+ (R00939, EC 1.5.1.3). Catalysed by dihydrofolate reductase: folA.

[Reaction sequence 14]
Step 1: L-Glutamine => Carbamoyl phosphate. 2 ATP + L-Glutamine + HCO3- + H2O <=> 2 ADP + Orthophosphate + L-Glutamate + Carbamoyl phosphate (R00575, EC 6.3.5.5). Catalysed by carbamoyl-phosphate synthase large subunit: carB (Q425_13200); carbamoyl-phosphate synthase small subunit: carA (Q425_13190).
Step 2: Carbamoyl phosphate => N-Carbamoyl-L-aspartate. Carbamoyl phosphate + L-Aspartate <=> Orthophosphate + N-Carbamoyl-L-aspartate (R01397, EC 2.1.3.2). Catalysed by aspartate carbamoyltransferase catalytic subunit: pyrB (Q425_20570), pyrB (Q425_35160).
Step 3: N-Carbamoyl-L-aspartate => (S)-Dihydroorotate. (S)-Dihydroorotate + H2O <=> N-Carbamoyl-L-aspartate (R01993, EC 3.5.2.3). Catalysed by dihydroorotase: pyrC (Q425_23210), pyrC (Q425_35150).
Step 4: (S)-Dihydroorotate => Orotate. (S)-Dihydroorotate + Quinone <=> Orotate + Hydroquinone (R01868, EC 1.3.5.2). Catalysed by dihydroorotate dehydrogenase: pyrD (Q425_6610).
Step 5: Orotate + 5-Phospho-alpha-D-ribose 1-diphosphate => Orotidine 5'-phosphate. Orotidine 5'-phosphate + Diphosphate <=> Orotate + 5-Phospho-alpha-D-ribose 1-diphosphate (R01870, EC 2.4.2.10). Catalysed by orotate phosphoribosyltransferase: pyrE (Q425_34660).
Step 6: Orotidine 5'-phosphate => UMP. Orotidine 5'-phosphate <=> UMP + CO2 (R00965, EC 4.1.1.23). Catalysed by orotidine-5'-phosphate decarboxylase: pyrF (Q425_6120).

[Reaction sequence 15 (genes listed for only part of it)]
Step 1: L-Tryptophan => L-Formylkynurenine. L-Tryptophan + Oxygen <=> L-Formylkynurenine (R00678, EC 1.13.11.11). Catalysed by tryptophan 2,3-dioxygenase: Q425_27030.
Step 2: L-Formylkynurenine => L-Kynurenine. L-Formylkynurenine + H2O <=> Formate + L-Kynurenine (R01959, EC 3.5.1.9). Catalysed by arylformamidase: Q425_27040.
Step 3: L-Kynurenine => 3-Hydroxy-L-kynurenine. Reaction R01960. No gene is listed for this step.
Step 4: 3-Hydroxy-L-kynurenine => 3-Hydroxyanthranilate. 3-Hydroxy-L-kynurenine + H2O <=> 3-Hydroxyanthranilate + L-Alanine (R02668, EC 3.7.1.3). Catalysed by kynureninase: Q425_35960.
Step 5: 3-Hydroxyanthranilate => 2-Amino-3-carboxymuconate semialdehyde. Reaction R02665. No gene is listed for this step.
Step 6: 2-Amino-3-carboxymuconate semialdehyde => Quinolinate. Quinolinate + H2O <=> 2-Amino-3-carboxymuconate semialdehyde (R04293). Non-enzymatic.
Step 7: Quinolinate => Nicotinate D-ribonucleotide. Nicotinate D-ribonucleotide + Diphosphate + CO2 <=> Quinolinate + 5-Phospho-alpha-D-ribose 1-diphosphate (R03348, EC 2.4.2.19). Catalysed by nicotinate-nucleotide pyrophosphorylase (carboxylating): nadC (Q425_1680).
Step 8: Nicotinate D-ribonucleotide => Deamino-NAD+. ATP + Nicotinate D-ribonucleotide <=> Diphosphate + Deamino-NAD+ (R03005, EC 2.7.7.18). Catalysed by nicotinate-nucleotide adenylyltransferase: nadD (Q425_16000).
Step 9: Deamino-NAD+ => NAD+. ATP + Deamino-NAD+ + L-Glutamine + H2O <=> AMP + Diphosphate + NAD+ + L-Glutamate (R00257, EC 6.3.5.1). Catalysed by NAD+ synthase (glutamine-hydrolysing): nadE (Q425_11330).

[Reaction sequence 16 (genes listed for only part of it)]
Step 1: Sulfur-carrier protein => Adenylyl-[sulfur-carrier protein]. Reaction R07459. No gene is listed for this step.
Step 2: Adenylyl-[sulfur-carrier protein] => Thiocarboxy-[sulfur-carrier protein]. Reaction R07461. No gene is listed for this step.
Step 3: New starting compound: L-Tyrosine => Iminoglycine. Reaction R10246. No gene is listed for this step.
Step 4: 1-Deoxy-D-xylulose 5-phosphate + Iminoglycine + Thiocarboxy-[sulfur-carrier protein] => 2-[(2R,5Z)-2-Carboxy-4-methylthiazol-5(2H)-ylidene]ethyl phosphate. 1-Deoxy-D-xylulose 5-phosphate + Iminoglycine + Thiocarboxy-[sulfur-carrier protein] <=> 2-[(2R,5Z)-2-Carboxy-4-methylthiazol-5(2H)-ylidene]ethyl phosphate + Sulfur-carrier protein + 2 H2O (R10247, EC 2.8.1.10). Catalysed by thiazole synthase: thiG (Q425_38500).
Step 5: 2-[(2R,5Z)-2-Carboxy-4-methylthiazol-5(2H)-ylidene]ethyl phosphate => 2-(2-Carboxy-4-methylthiazol-5-yl)ethyl phosphate. Reaction R09977. No gene is listed for this step.
Step 6: New starting compound: Aminoimidazole ribotide => 4-Amino-2-methyl-5-(phosphooxymethyl)pyrimidine. Aminoimidazole ribotide + S-Adenosyl-L-methionine <=> 4-Amino-2-methyl-5-(phosphooxymethyl)pyrimidine + 5'-Deoxyadenosine + L-Methionine + Formate + CO (R03472, EC 4.1.99.17). Catalysed by phosphomethylpyrimidine synthase: thiC (Q425_37030).
Step 7: 4-Amino-2-methyl-5-(phosphooxymethyl)pyrimidine => 4-Amino-5-hydroxymethyl-2-methylpyrimidine diphosphate. ATP + 4-Amino-2-methyl-5-(phosphooxymethyl)pyrimidine <=> ADP + 4-Amino-5-hydroxymethyl-2-methylpyrimidine diphosphate (R04509, EC 2.7.4.7). Catalysed by hydroxymethylpyrimidine/phosphomethylpyrimidine kinase: thiD (Q425_35200), thiD (Q425_38490).
Step 8: 4-Amino-5-hydroxymethyl-2-methylpyrimidine diphosphate + 2-(2-Carboxy-4-methylthiazol-5-yl)ethyl phosphate => Thiamin monophosphate. 4-Amino-5-hydroxymethyl-2-methylpyrimidine diphosphate + 2-(2-Carboxy-4-methylthiazol-5-yl)ethyl phosphate <=> Thiamin monophosphate + Diphosphate + CO2 (R10712, EC 2.5.1.3). Catalysed by thiamine-phosphate pyrophosphorylase: thiE (Q425_35210).
Step 9: Thiamin monophosphate => Thiamin diphosphate. ATP + Thiamin monophosphate <=> ADP + Thiamin diphosphate (R00617, EC 2.7.4.16). Catalysed by thiamine-monophosphate kinase: thiL (Q425_6150).

[Reaction sequence 17 (genes listed for only part of it)]
Step 1: L-Aspartate => Iminoaspartate. L-Aspartate + NAD+ <=> Iminoaspartate + NADH + H+ (R07410, EC 1.4.1.21). Catalysed by aspartate dehydrogenase: Q425_14660, Q425_35820. Alternatively: L-Aspartate + NADP+ <=> Iminoaspartate + NADPH + H+ (R07407, EC 1.4.1.21). Catalysed by aspartate dehydrogenase: Q425_14660, Q425_35820.
Step 2: Iminoaspartate => Quinolinate. Reaction R04292. No gene is listed for this step.
Step 3: Quinolinate => Nicotinate D-ribonucleotide. Reaction R03348 (nadC), as in step 7 of reaction sequence 15.
Step 4: Nicotinate D-ribonucleotide => Deamino-NAD+. Reaction R03005 (nadD), as in step 8 of reaction sequence 15.
Step 5: Deamino-NAD+ => NAD+. Reaction R00257 (nadE), as in step 9 of reaction sequence 15.

[Reaction sequence 18 (genes listed for only part of it)]
Step 1: D-Erythrose 4-phosphate <=> 4-Phospho-D-erythronate. Reaction R01825. No gene is listed for this step.
Step 2: 4-Phospho-D-erythronate <=> 2-Oxo-3-hydroxy-4-phosphobutanoate. Reaction R04210. No gene is listed for this step.
Step 3: 2-Oxo-3-hydroxy-4-phosphobutanoate <=> O-Phospho-4-hydroxy-L-threonine. O-Phospho-4-hydroxy-L-threonine + 2-Oxoglutarate <=> 2-Oxo-3-hydroxy-4-phosphobutanoate + L-Glutamate (R05085, EC 2.6.1.52). Catalysed by phosphoserine aminotransferase: serC (Q425_8820).
Step 4: O-Phospho-4-hydroxy-L-threonine => 2-Amino-3-oxo-4-phosphonooxybutyrate. O-Phospho-4-hydroxy-L-threonine + NAD+ <=> 2-Amino-3-oxo-4-phosphonooxybutyrate + NADH + H+ (R05681, EC 1.1.1.262). Catalysed by 4-hydroxythreonine-4-phosphate dehydrogenase: Q425_25890.
Step 5: 2-Amino-3-oxo-4-phosphonooxybutyrate => 3-Amino-2-oxopropyl phosphate. 2-Amino-3-oxo-4-phosphonooxybutyrate <=> 3-Amino-2-oxopropyl phosphate + CO2 (R07406, EC 1.1.1.262). Catalysed by 4-hydroxythreonine-4-phosphate dehydrogenase: Q425_25890.
Step 6: 3-Amino-2-oxopropyl phosphate => Pyridoxine phosphate. 3-Amino-2-oxopropyl phosphate + 1-Deoxy-D-xylulose 5-phosphate <=> Pyridoxine phosphate + Orthophosphate + 2 H2O (R05838, EC 2.6.99.2). Catalysed by pyridoxine 5-phosphate synthase: pdxJ (Q425_29720).
Step 7: Pyridoxine phosphate => Pyridoxal phosphate. Pyridoxine phosphate + Oxygen <=> Hydrogen peroxide + Pyridoxal phosphate (R00278, EC 1.4.3.5). Catalysed by pyridoxamine 5'-phosphate oxidase: pdxH (Q425_32310).

[Reaction sequence 19 (genes listed for only part of it)]
Step 1: Tetrahydrofolate => 5,10-Methylenetetrahydrofolate. 5,10-Methylenetetrahydrofolate + Glycine + H2O <=> Tetrahydrofolate + L-Serine (R00945, EC 2.1.2.1). Catalysed by glycine hydroxymethyltransferase: glyA (Q425_24050).
Step 2: 5,10-Methylenetetrahydrofolate <=> 5,10-Methenyltetrahydrofolate. 5,10-Methylenetetrahydrofolate + NADP+ <=> 5,10-Methenyltetrahydrofolate + NADPH (R01220, EC 1.5.1.5). Catalysed by methylenetetrahydrofolate dehydrogenase (NADP+) / methenyltetrahydrofolate cyclohydrolase: folC (Q425_21010), folD (Q425_9260).
Step 3: 5,10-Methenyltetrahydrofolate <=> 10-Formyltetrahydrofolate. 5,10-Methenyltetrahydrofolate + H2O <=> 10-Formyltetrahydrofolate + H+ (R01655, EC 3.5.4.9). Catalysed by methylenetetrahydrofolate dehydrogenase (NADP+) / methenyltetrahydrofolate cyclohydrolase: folC, folD.
Step 4: 10-Formyltetrahydrofolate => Tetrahydrofolate. Reaction R00943. No gene is listed for this step.

[Further reactions]
- Demethylmenaquinol => Menaquinol. Demethylmenaquinol + S-Adenosyl-L-methionine <=> Menaquinol + S-Adenosyl-L-homocysteine (R09736, EC 2.1.1.163). Catalysed by demethylmenaquinone methyltransferase / 2-methoxy-6-polyprenyl-1,4-benzoquinol methylase: ubiE.
- Cob(II)yrinate a,c diamide => Adenosyl cobyrinate a,c diamide. 2 ATP + 2 Cob(II)yrinate a,c diamide + [Reduced NADPH---hemoprotein reductase] <=> 2 Triphosphate + 2 Adenosyl cobyrinate a,c diamide + [Oxidized NADPH---hemoprotein reductase] (R12184, EC 2.5.1.17). Catalysed by cob(I)alamin adenosyltransferase: Q425_30700.
- Coproporphyrin III => Fe-coproporphyrin III. Fe-coproporphyrin III + 2 H+ <=> Coproporphyrin III + Fe2+ (R11329, EC 4.99.1.9). Catalysed by protoporphyrin/coproporphyrin ferrochelatase: hemH.
- D-Glucose 1-phosphate => UDP-glucose. UTP + D-Glucose 1-phosphate <=> Diphosphate + UDP-glucose (R00289, EC 2.7.7.9). Catalysed by UTP--glucose-1-phosphate uridylyltransferase: Q425_6780.
- UDP-glucose => UDP-glucuronate. UDP-glucose + H2O + 2 NAD+ <=> UDP-glucuronate + 2 NADH + 2 H+ (R00286, EC 1.1.1.22). Catalysed by UDPglucose 6-dehydrogenase: rkpK (Q425_1650).
- 3-Aminopropanal => beta-Alanine. 3-Aminopropanal + NAD+ + H2O <=> beta-Alanine + NADH + H+ (R00904, EC 1.2.1.3). Catalysed by aldehyde dehydrogenase (NAD+): Q425_38620.
- 8-Amino-7-(carboxyamino)nonanoate => Dethiobiotin. 8-Amino-7-(carboxyamino)nonanoate + ATP <=> Dethiobiotin + ADP + Orthophosphate (R12934, EC 6.3.3.3). Catalysed by dethiobiotin synthetase: Q425_28880.
- gamma-L-Glutamyl-L-cysteine => Glutathione. ATP + gamma-L-Glutamyl-L-cysteine + Glycine <=> ADP + Orthophosphate + Glutathione (R00497, EC 6.3.2.3). Catalysed by glutathione synthase: gshB (Q425_13660).
- Chorismate => 4-Amino-4-deoxychorismate. Chorismate + L-Glutamine <=> 4-Amino-4-deoxychorismate + L-Glutamate (R01716, EC 2.6.1.85). Catalysed by para-aminobenzoate synthetase component I: Q425_32210.
- 4-Amino-4-deoxychorismate => 4-Aminobenzoate. 4-Amino-4-deoxychorismate <=> 4-Aminobenzoate + Pyruvate (R05553, EC 4.1.3.38). Catalysed by 4-amino-4-deoxychorismate lyase: Q425_32220.
- Heme => Heme O. Heme + H2O + trans,trans-Farnesyl diphosphate <=> Heme O + Diphosphate (R07411, EC 2.5.1.141). Catalysed by heme o synthase: Q425_1580.
- Heme O => Heme A. Heme O + H2O + 2 Acceptor <=> Heme A + 2 Reduced acceptor (R07412, EC 1.17.99.9). Catalysed by heme a synthase: Q425_1570.
- GTP => 7,8-Dihydroneopterin 3'-triphosphate. GTP + H2O <=> 7,8-Dihydroneopterin 3'-triphosphate + Formate (R00424, EC 3.5.4.16). Catalysed by GTP cyclohydrolase IB: Q425_25810.
- 7,8-Dihydroneopterin 3'-triphosphate => 6-Pyruvoyltetrahydropterin. 7,8-Dihydroneopterin 3'-triphosphate <=> 6-Pyruvoyltetrahydropterin + Triphosphate (R04286, EC 4.2.3.12). Catalysed by 6-pyruvoyltetrahydropterin/6-carboxytetrahydropterin synthase: Q425_11730.
- 4-Methyl-5-(2-phosphooxyethyl)thiazole + 4-Amino-5-hydroxymethyl-2-methylpyrimidine diphosphate => Thiamin monophosphate. 4-Amino-5-hydroxymethyl-2-methylpyrimidine diphosphate + 4-Methyl-5-(2-phosphooxyethyl)thiazole <=> Diphosphate + Thiamin monophosphate (R03223, EC 2.5.1.3). Catalysed by thiamine-phosphate pyrophosphorylase: thiE.
- NAD+ => NADP+. ATP + NAD+ <=> ADP + NADP+ (R00104, EC 2.7.1.23). Catalysed by NAD+ kinase: ppnK (Q425_21190).
- Dihydrofolate <=> Folate. Dihydrofolate + NAD+ <=> Folate + NADH + H+ (R02235, EC 1.5.1.3). Catalysed by dihydrofolate reductase: folA.
- Folate => Tetrahydrofolate. Tetrahydrofolate + 2 NAD+ <=> Folate + 2 NADH + 2 H+ (R00937, EC 1.5.1.3). Catalysed by dihydrofolate reductase: folA.
- Tetrahydrofolate <=> THF-L-glutamate. ATP + Tetrahydrofolate + L-Glutamate <=> ADP + Orthophosphate + THF-L-glutamate (R00942, EC 6.3.2.17). Catalysed by dihydrofolate synthase / folylpolyglutamate synthase: folC.
- Folate => Tetrahydrofolate. Tetrahydrofolate + 2 NADP+ <=> Folate + 2 NADPH + 2 H+ (R00940, EC 1.5.1.3). Catalysed by dihydrofolate reductase: folA.
- Dihydrofolate <=> Folate. Dihydrofolate + NADP+ <=> Folate + NADPH + H+ (R02236, EC 1.5.1.3). Catalysed by dihydrofolate reductase: folA.
- 4-Amino-5-hydroxymethyl-2-methylpyrimidine => 4-Amino-2-methyl-5-(phosphooxymethyl)pyrimidine. ATP + 4-Amino-5-hydroxymethyl-2-methylpyrimidine <=> ADP + 4-Amino-2-methyl-5-(phosphooxymethyl)pyrimidine (R03471, EC 2.7.1.49). Catalysed by hydroxymethylpyrimidine/phosphomethylpyrimidine kinase: thiD.
- Enzyme N6-(dihydrolipoyl)lysine <=> Enzyme N6-(lipoyl)lysine. Enzyme N6-(dihydrolipoyl)lysine + NAD+ <=> Enzyme N6-(lipoyl)lysine + NADH + H+ (R07618, EC 1.8.1.4). Catalysed by dihydrolipoyl dehydrogenase: odhL (Q425_10570), Q425_19060, lpdA (Q425_3630), lpdA (Q425_9310).
- Pyridoxal <=> Pyridoxal phosphate. ATP + Pyridoxal <=> ADP + Pyridoxal phosphate (R00174, EC 2.7.1.35). Catalysed by pyridoxine kinase: pdxK (Q425_27920).
- L-Methionine => S-Adenosyl-L-methionine. Orthophosphate + Diphosphate + S-Adenosyl-L-methionine <=> ATP + L-Methionine + H2O (R00177, EC 2.5.1.6). Catalysed by S-adenosylmethionine synthetase: metK (Q425_30520).
- Nicotinamide => Nicotinate. Nicotinamide + H2O <=> Nicotinate + Ammonia (R01268, EC 3.5.1.19). Catalysed by nicotinamidase/pyrazinamidase: Q425_5970.
- Nicotinate => Nicotinate D-ribonucleotide. Nicotinate D-ribonucleotide + Diphosphate + ADP + Orthophosphate <=> Nicotinate + 5-Phospho-alpha-D-ribose 1-diphosphate + ATP + H2O + H+ (R01724, EC 6.3.4.21). Catalysed by nicotinate phosphoribosyltransferase: pncB (Q425_5200).
- Cob(I)alamin => Cobamide coenzyme. ATP + Cob(I)alamin <=> Triphosphate + Cobamide coenzyme (R01492, EC 2.5.1.17). Catalysed by cob(I)alamin adenosyltransferase: Q425_30700.
- Pyridoxine <=> Pyridoxine phosphate. ATP + Pyridoxine <=> ADP + Pyridoxine phosphate (R01909, EC 2.7.1.35). Catalysed by pyridoxine kinase: pdxK.
- 3-(4-Hydroxyphenyl)pyruvate => Homogentisate. 3-(4-Hydroxyphenyl)pyruvate + Oxygen <=> Homogentisate + CO2 (R02521, EC 1.13.11.27). Catalysed by 4-hydroxyphenylpyruvate dioxygenase: bllY (Q425_30200).
- L-Cysteine => [Enzyme]-S-sulfanylcysteine. [Enzyme]-cysteine + L-Cysteine <=> [Enzyme]-S-sulfanylcysteine + L-Alanine (R07460, EC 2.8.1.7). Catalysed by cysteine desulfurase: iscS (Q425_19770).
- Octanoic acid => [Lipoyl-carrier protein E2]-N6-octanoyl-L-lysine. ATP + Octanoic acid + Lipoyl-carrier protein E2 <=> [Lipoyl-carrier protein E2]-N6-octanoyl-L-lysine + AMP + Diphosphate (R12429, EC 6.3.1.20). Catalysed by lipoate---protein ligase: Q425_27700.
- 7,8-Dihydrobiopterin => Tetrahydrobiopterin. Tetrahydrobiopterin + NADP+ <=> 7,8-Dihydrobiopterin + NADPH + H+ (R11765, EC 1.5.1.3). Catalysed by dihydrofolate reductase: folA.
- THF-polyglutamate <=> THF-polyglutamate. ATP + THF-polyglutamate(n) + L-Glutamate <=> ADP + Orthophosphate + THF-polyglutamate(n+1) (R04241, EC 6.3.2.17). Catalysed by dihydrofolate synthase / folylpolyglutamate synthase: folC.

Name of this pathway: Biosynthesis of cofactors - Bordetella pertussis 137
KEGG pathway bpeu01240

[Modules complete in this genome]
- Adenine ribonucleotide biosynthesis, IMP => ADP,ATP (M00049)
- Pyrimidine ribonucleotide biosynthesis, UMP => UDP/UTP,CDP/CTP (M00052)
- Ubiquinone biosynthesis, prokaryotes, chorismate (+ polyprenyl-PP) => ubiquinol (M00117)
- Pantothenate biosynthesis, valine/L-aspartate => pantothenate (M00119)
- Coenzyme A biosynthesis, pantothenate => CoA (M00120)
- Heme biosynthesis, plants and bacteria, glutamate => heme (M00121)
- Biotin biosynthesis, pimeloyl-ACP/CoA => biotin (M00123)
- Pimeloyl-ACP biosynthesis, BioC-BioH pathway, malonyl-ACP => pimeloyl-ACP (M00572)
- Siroheme biosynthesis, glutamyl-tRNA => siroheme (M00846)
- Lipoic acid biosynthesis, plants and bacteria, octanoyl-ACP => dihydrolipoyl-E2/H (M00881)
- Molybdenum cofactor biosynthesis, GTP => molybdenum cofactor (M00880)
